Path2Models BMID000000141730: Lysine degradation
Organism: Glaciecola nitratireducens (strain JCM 12485 / KCTC 12276 / FR1064)
13 reactions and 20 genes.
The model assigns no subsystems; reactions are grouped by the KEGG pathway of their KEGG reaction, so a group may be only a fragment of its pathway. Arrows are two-way because the pipeline did not curate directions.

- H2O + crotonoyl-CoA(4-) <-> (S)-3-hydroxybutanoyl-CoA(4-) in the intracellular. (S)-3-Hydroxybutanoyl-CoA hydro-lyase (EC 4.2.1.-, 4.2.1.116, 4.2.1.17, 4.2.1.55), encoded by GNIT_0569 or GNIT_1206 or GNIT_2178 or GNIT_2932 or MetaCyc_GJU2_1561_MONOMER.
- H(+) + NADH(2-) + acetoacetyl-CoA(4-) <-> (S)-3-hydroxybutanoyl-CoA(4-) + NAD(+) in the intracellular. (S)-3-Hydroxybutanoyl-CoA:NAD+ oxidoreductase (EC 1.1.1.157, 1.1.1.211, 1.1.1.35), encoded by GNIT_0114 or GNIT_1206 or GNIT_1561 or GNIT_2932.
- H(+) + NADH(2-) + crotonoyl-CoA(4-) <-> butanoyl-CoA + NAD(+) in the intracellular. Butanoyl-CoA:(acceptor) 2,3-oxidoreductase (EC 1.3.1.44, 1.3.8.1, 1.3.99.2), encoded by GNIT_1921 or GNIT_1753.
- H(+) + NADH(2-) + NH4(+) + (5S)-5-amino-3-oxohexanoic acid zwitterion <-> (3S,5S)-3,5-diammoniohexanoate + H2O + NAD(+) in the intracellular. L-erythro-3,5-diaminohexanoate:NAD+ oxidoreductase (deaminating) (EC 1.4.1.11, 1.4.1.-), no gene assigned.
- (3S)-3,6-diammoniohexanoate <-> (3S,5S)-3,5-diammoniohexanoate in the intracellular. (3S)-3,6-Diaminohexanoate 5,6-aminomutase (EC 5.4.3.3), no gene assigned.
- H2O + L-saccharopine + NAD(+) <-> H(+) + NADH(2-) + allysine zwitterion + L-glutamate in the intracellular. N6-(L-1,3-Dicarboxypropyl)-L-lysine:NAD+ oxidoreductase (EC 1.5.1.9), encoded by MetaCyc_GJU2_571_MONOMER or MetaCyc_GJU2_2114_MONOMER.
- CoA + acetoacetyl-CoA(4-) <-> 2 acetyl-CoA(4-) in the intracellular. Acetyl-CoA:acetyl-CoA C-acetyltransferase (EC 2.3.1.16, 2.3.1.9), encoded by GNIT_0113 or GNIT_0230 or GNIT_1701 or GNIT_3171.
- a 2-oxocarboxylate + D-lysinium(1+) <-> a D-amino acid + 6-amino-2-oxohexanoic acid zwitterion in the intracellular. D-Lysine:2-oxocarboxylate aminotransferase (EC 2.6.1.21), encoded by GNIT_1944.
- 2 H(+) + 2-oxoadipate(2-) + Enzyme N6-(lipoyl)lysine <-> CO(2) + [Dihydrolipoyllysine-residue succinyltransferase] S-glutaryldihydrolipoyllysine in the intracellular. 2-Oxoadipate:lipoamde 2-oxidoreductase(decarboxylating and acceptor-succinylating) (EC 1.2.4.2), encoded by GNIT_2029.
- dihydrolipoylprotein + glutaryl-CoA(5-) <-> CoA + [Dihydrolipoyllysine-residue succinyltransferase] S-glutaryldihydrolipoyllysine in the intracellular. Glutaryl-CoA:dihydrolipoamide S-succinyltransferase (EC 2.3.1.61), encoded by GNIT_2028.
- CO(2) + crotonoyl-CoA(4-) + a reduced electron-transfer flavoprotein <-> Electron-transferring flavoprotein + glutaryl-CoA(5-) in the intracellular. Glutaryl-CoA:(acceptor) 2,3-oxidoreductase (decarboxylating) (EC 1.3.8.6, 1.3.99.7), encoded by GNIT_0123.
- L-lysinium(1+) <-> (3S)-3,6-diammoniohexanoate in the intracellular. L-Lysine 2,3-aminomutase (EC 5.4.3.2), encoded by MetaCyc_GJU2_2876_MONOMER.
- NH4(+) + crotonoyl-CoA(4-) <-> L-3-aminobutanoyl-CoA(3-) in the intracellular. L-3-Aminobutyryl-CoA ammonia-lyase (EC 4.3.1.14), no gene assigned.

Genes: GNIT_0114, GNIT_1206, GNIT_1561, GNIT_2932, GNIT_0569, GNIT_2178, MetaCyc_GJU2_1561_MONOMER, GNIT_0113, GNIT_0230, GNIT_1701, GNIT_3171, GNIT_1944, GNIT_2029, GNIT_0123, GNIT_2028, GNIT_1921, GNIT_1753, MetaCyc_GJU2_2876_MONOMER, MetaCyc_GJU2_571_MONOMER, MetaCyc_GJU2_2114_MONOMER